796 (emmaatlls/git_repository_emma): Glycolysis / Gluconeogenesis
Organism: an organism or community that the file does not name
18 reactions and 25 genes.
The model file names no subsystems; reactions are grouped by the subsystem or pathway that their identifiers have in BiGG, VMH, KEGG or MetaCyc, so a group may be only a fragment of its pathway.

- Ethanol + NADP+ <-> Acetaldehyde + H+ + NADPH in the cytosol. Alcohol dehydrogenase (ethanol, NADP) (EC 1.1.1.1, 1.1.1.184, 1.1.1.2, 1.1.1.21, 1.1.1.71), encoded by CPMLCC_01473 or CPMLCC_03840 or CPMLCC_04248. KEGG R00746; MetaNetX MNXR95726.
- D-Glycerate 2-phosphate <-> H2O + Phosphoenolpyruvate in the cytosol. Enolase (EC 4.2.1.11), encoded by CPMLCC_01244. Rhea 10164, 10165; KEGG R00658; MetaNetX MNXR97932.
- ADP + H+ + Phosphoenolpyruvate -> ATP + Pyruvate in the cytosol. Pyruvate kinase (EC 2.7.1.40), encoded by CPMLCC_00297 or CPMLCC_00895. Rhea 18157, 18158; KEGG R00200; MetaNetX MNXR103371.
- L-Lactate + NAD+ <-> H+ + NADH + Pyruvate in the cytosol. L-lactate dehydrogenase (EC 1.1.1.27), encoded by CPMLCC_01686. Rhea 23444, 23445; KEGG R00703; MetaNetX MNXR101040.
- CoA + NAD+ + Pyruvate -> Acetyl-CoA + CO2 + NADH in the cytosol. Pyruvate dehydrogenase (EC 1.2.1.51, 1.2.4.1, 1.8.1.4, 2.3.1.12), encoded by CPMLCC_01617 or CPMLCC_03002. Rhea 28042, 28043; KEGG R00209; MetaNetX MNXR102425.
- D-Fructose 1,6-bisphosphate <-> Dihydroxyacetone phosphate + Glyceraldehyde 3-phosphate in the cytosol. Fructose-bisphosphate aldolase (EC 4.1.2.13), encoded by CPMLCC_02711. Rhea 14729, 14730; KEGG R01068; MetaNetX MNXR99459.
- Dihydroxyacetone phosphate <-> Glyceraldehyde 3-phosphate in the cytosol. Triose-phosphate isomerase (EC 5.3.1.1), encoded by CPMLCC_00572 or CPMLCC_01302 or CPMLCC_02712. Rhea 18585, 18586; KEGG R01015; MetaNetX MNXR104918.
- Glyceraldehyde 3-phosphate + NAD+ + Phosphate <-> 3-Phospho-D-glyceroyl phosphate + H+ + NADH in the cytosol. Glyceraldehyde-3-phosphate dehydrogenase (EC 1.2.1.12, 1.2.1.59), encoded by CPMLCC_02714. Rhea 10300, 10301; KEGG R01061; MetaNetX MNXR100040.
- 3-Phospho-D-glycerate + ATP <-> 3-Phospho-D-glyceroyl phosphate + ADP in the cytosol. Phosphoglycerate kinase (EC 2.7.2.3), encoded by CPMLCC_02712. Rhea 14801, 14802; KEGG R01512; MetaNetX MNXR102538.
- D-Fructose 1,6-bisphosphate + H2O -> D-Fructose 6-phosphate + Phosphate in the cytosol. Fructose-bisphosphatase (EC 3.1.3.11), encoded by CPMLCC_00731 or CPMLCC_00732. Rhea 11064, 11065; MetaNetX MNXR99465.
- Beta D glucose 6 phosphate <-> D-Fructose 6-phosphate in the cytosol. Glucose 6 phosphate isomerase (EC 5.3.1.9), encoded by CPMLCC_03160. KEGG R03321; MetaNetX MNXR99910.
- D-Glucose 6-phosphate <-> D-Fructose 6-phosphate in the cytosol. Glucose-6-phosphate isomerase (EC 5.3.1.9), encoded by CPMLCC_03160. MetaNetX MNXR102535.
- Alpha-D-glucose 6 phosphate <-> D-Fructose 6-phosphate in the cytosol. Glucose-6-phosphateisomerase,glycosome, encoded by CPMLCC_03160.
- D-Glucose (glc__bD_c) <-> D-Glucose (glc__D_c) in the cytosol. Aldose 1-epimerase (glucose), encoded by CPMLCC_00958. MetaNetX MNXR138465.
- ATP + D-Glucose -> ADP + D-Glucose 6-phosphate + H+ in the cytosol. Hexokinase (D-glucose:ATP) (EC 2.7.1.1, 2.7.1.2), encoded by CPMLCC_00294 or CPMLCC_02156. Rhea 17825, 17826; KEGG R00299; MetaNetX MNXR100612.
- Dihydrolipolprotein H2S2X + NAD+ -> H+ + Lipoylprotein S2X + NADH in the cytosol. Glycine-cleavage complex (EC 1.8.1.4), encoded by CPMLCC_03921. KEGG R03815; MetaNetX MNXR100069.
- ATP + D-Glucose 1-phosphate + H+ -> ADPglucose + Diphosphate in the cytosol. Glucose-1-phosphate adenylyltransferase (EC 2.7.7.27), encoded by CPMLCC_03580. Rhea 12120, 12121; KEGG R00948; MetaNetX MNXR100243.
- D-Glycerate 2-phosphate <-> 3-Phospho-D-glycerate in the cytosol. Phosphoglycerate mutase (EC 5.4.2.1, 5.4.2.11, 5.4.2.12), encoded by CPMLCC_00692 or CPMLCC_01974 or CPMLCC_02901. Rhea 15901, 15902; KEGG R01518; MetaNetX MNXR102547.